Cardiolipin Biosynthesis CL(i-14:0/i-15:0/18:2(9Z,11Z)/i-12:0) (SMP0062626, PW063581)

Organism: Homo sapiens
Category: Disease

Summary
Cardiolipin (CL) is an important component of the inner mitochondrial membrane where it constitutes about 20% of the total lipid composition. It is essential for the optimal function of numerous enzymes that are involved in mitochondrial energy metabolism. (Wikipedia) Cardiolipin biosynthesis occurs mainly in the mitochondria, but there also exists an alternative synthesis route for CDP-diacylglycerol that takes place in the endoplasmic reticulum. This second route may supplement this pathway. All membrane-localized enzymes are coloured dark green in the image. First, dihydroxyacetone phosphate (or glycerone phosphate) from glycolysis is used by the cytosolic enzyme glycerol-3-phosphate dehydrogenase [NAD(+)] to synthesize sn-glycerol 3-phosphate. Second, the mitochondrial outer membrane enzyme glycerol-3-phosphate acyltransferase esterifies an acyl-group to the sn-1 position of sn-glycerol 3-phosphate to form 1-acyl-sn-glycerol 3-phosphate (lysophosphatidic acid or LPA). Third, the enzyme 1-acyl-sn-glycerol-3-phosphate acyltransferase converts LPA into phosphatidic acid (PA or 1,2-diacyl-sn-glycerol 3-phosphate) by esterifying an acyl-group to the sn-2 position of the glycerol backbone. PA is then transferred to the inner mitochondrial membrane to continue cardiolipin synthesis. Fourth, magnesium-dependent phosphatidate cytidylyltransferase catalyzes the conversion of PA into CDP-diacylglycerol. Fifth, CDP-diacylglycerol--glycerol-3-phosphate 3-phosphatidyltransferase synthesizes phosphatidylglycerophosphate (PGP). Sixth, phosphatidylglycerophosphatase and protein-tyrosine phosphatase dephosphorylates PGP to form phosphatidylglycerol (PG). Last, cardiolipin synthase catalyzes the synthesis of cardiolipin by transferring a phosphatidyl group from a second CDP-diacylglycerol to PG. It requires a divalent metal cation cofactor. Newly synthesized cardiolipins undergo remodeling, a process carried out by the enzyme tafazzin. A mutated tafazzin gene disrupts this post-synthetic remodeling and causes Barth syndrome (BTHS), an X-linked human disease (PMID: 16973164). BTHS patients seem to lack acyl specificity and consequently, many potential cardiolipin species can exist (PMID: 16226238).

Proteins
Phosphatidate cytidylyltransferase 2 (CDS2, O95674); Cardiolipin synthase (CRLS1, Q9UJA2); CDP-diacylglycerol--glycerol-3-phosphate 3-phosphatidyltransferase, mitochondrial (PGS1, Q32NB8); Glycerol-3-phosphate acyltransferase 1, mitochondrial (GPAM, Q9HCL2); Glycerol-3-phosphate dehydrogenase [NAD(+)], cytoplasmic (GPD1, P21695); Phosphatidylglycerophosphatase and protein-tyrosine phosphatase 1 (PTPMT1, Q8WUK0); 1-acyl-sn-glycerol-3-phosphate acyltransferase epsilon (AGPAT5, Q9NUQ2)

Metabolites
CDP-DG(18:2(9Z,11Z)/i-12:0); CDP-DG(i-14:0/i-15:0); CL(i-14:0/i-15:0/18:2(9Z,11Z)/i-12:0); Coenzyme A; Cytidine monophosphate; Cytidine triphosphate; Dihydroxyacetone phosphate; Glycerol 3-phosphate; Hydrogen Ion; Isopentadecanoyl-CoA; Isotetradecanoyl-CoA; LPA(i-14:0/0:0); NAD; NADH; PA(i-14:0/i-15:0); PG(i-14:0/i-15:0); PGP(i-14:0/i-15:0); Phosphate; Pyrophosphate; Water

Steps
1. NADH + Dihydroxyacetone phosphate + Hydrogen Ion => NAD + Glycerol 3-phosphate; enzyme: Glycerol-3-phosphate dehydrogenase [NAD(+)], cytoplasmic (GPD1)
2. Isotetradecanoyl-CoA + Glycerol 3-phosphate => Coenzyme A + LPA(i-14:0/0:0); enzyme: Glycerol-3-phosphate acyltransferase 1, mitochondrial (GPAM)
3. LPA(i-14:0/0:0) + Isopentadecanoyl-CoA => Coenzyme A + PA(i-14:0/i-15:0); enzyme: 1-acyl-sn-glycerol-3-phosphate acyltransferase epsilon (AGPAT5)
4. Cytidine triphosphate + PA(i-14:0/i-15:0) => CDP-DG(i-14:0/i-15:0) + Pyrophosphate; enzyme: Phosphatidate cytidylyltransferase 2 (CDS2); EC 2.7.7.41
5. CDP-DG(i-14:0/i-15:0) + Glycerol 3-phosphate => PGP(i-14:0/i-15:0) + Cytidine monophosphate; enzyme: CDP-diacylglycerol--glycerol-3-phosphate 3-phosphatidyltransferase, mitochondrial (PGS1); EC 2.7.8.5
6. PGP(i-14:0/i-15:0) + Water => PG(i-14:0/i-15:0) + Phosphate; enzyme: Phosphatidylglycerophosphatase and protein-tyrosine phosphatase 1 (PTPMT1)
7. CDP-DG(18:2(9Z,11Z)/i-12:0) + PG(i-14:0/i-15:0) => Cytidine monophosphate + CL(i-14:0/i-15:0/18:2(9Z,11Z)/i-12:0); enzyme: Cardiolipin synthase (CRLS1)

Linked pathways
Glycolysis via Dihydroxyacetone phosphate

References
PMID 16678169, PMID 21173190, PMID 22409430, PMID 18238778, PMID 16460752, PMID 24549054, PMID 7772607, PMID 14702039, PMID 17974005